Transport, extracellular in Cedecea neteri
Subsystem of KBase model GCF_000757825.1, a genome-scale metabolic model of Cedecea neteri. It holds 7 reactions and 7 genes.
The model file names no subsystems; reactions are grouped by the subsystem or pathway that their identifiers have in BiGG, VMH, KEGG or MetaCyc, so a group may be only a fragment of its pathway.

1. Na+/Proline-L symporter
   L-Proline [extracellular space] + Na+ [extracellular space] ⇌ L-Proline [cytosol] + Na+ [cytosol]
   Genes: JT31_RS04555

2. calcium transport in/out via proton antiporter, EC 2.A.19.-.-
   Ca2+ [cytosol] + H+ [extracellular space] ⇌ Ca2+ [extracellular space] + H+ [cytosol]
   Genes: JT31_RS22355

3. L-lactate reversible transport via proton symport
   H+ [extracellular space] + L-Lactate [extracellular space] ⇌ H+ [cytosol] + L-Lactate [cytosol]
   Genes: JT31_RS07045

4. L-lysine reversible transport via proton symport
   L-Lysine [extracellular space] + H+ [extracellular space] ⇌ L-Lysine [cytosol] + H+ [cytosol]
   Genes: JT31_RS19535

5. phosphate transport in/out via three Na+ symporter, EC 2.A.58.-.-
   Phosphate [extracellular space] + 3 Na+ [extracellular space] ⇌ Phosphate [cytosol] + 3 Na+ [cytosol]
   Genes: JT31_RS10890 and JT31_RS20615

6. Fucose 1-phosphate transport via phosphate antiport
   2 Phosphate [cytosol] + L-Fucose 1-phosphate [extracellular space] ⇌ 2 Phosphate [extracellular space] + L-Fucose 1-phosphate [cytosol]
   Genes: JT31_RS14840

7. Mannose-6-phosphate transport via phosphate antiport
   2 Phosphate [cytosol] + D-mannose-6-phosphate [extracellular space] ⇌ 2 Phosphate [extracellular space] + D-mannose-6-phosphate [cytosol]
   Genes: JT31_RS14840